Microcystis_aeruginosa_PCC_9443_net_KBase_model (jackmeersman/ComputationalBiologyResearch): Amino sugar and nucleotide sugar metabolism
Organism: Microcystis aeruginosa PCC 9443
13 reactions and 20 genes.
The model file names no subsystems; reactions are grouped by the subsystem or pathway that their identifiers have in BiGG, VMH, KEGG or MetaCyc, so a group may be only a fragment of its pathway.

1. CDPglucose 4,6-hydro-lyase, EC 4.2.1.45
   CDP-glucose => H2O + CDP-4-dehydro-6-deoxy-D-glucose  (cytosol_0)
   Genes: kb|g.24952.CDS.4419 or kb|g.24952.CDS.4864

2. CDP-3,6-dideoxy-D-glucose 2-epimerase, EC 5.1.3.10
   CDPparatose <=> CDPtyvelose  (cytosol_0)
   Genes: kb|g.24952.CDS.4127

3. N-Acetyl-D-glucosamine-6-phosphate amidohydrolase, EC 3.5.1.25
   H2O + N-Acetyl-D-glucosamine 6-phosphate <=> Acetate + D-Glucosamine phosphate  (cytosol_0)
   Genes: kb|g.24952.CDS.254

4. D-Glucosamine 1-phosphate 1,6-phosphomutase, EC 5.4.2.10
   D-Glucosamine1-phosphate <=> D-Glucosamine phosphate  (cytosol_0)
   Genes: kb|g.24952.CDS.5221 or kb|g.24952.CDS.1711 or kb|g.24952.CDS.790 or kb|g.24952.CDS.3864 or kb|g.24952.CDS.3781 or kb|g.24952.CDS.3754 or kb|g.24952.CDS.1105

5. N-Acetyl-D-glucosamine 6-phosphate 2-epimerase, EC 5.1.3.9
   N-Acetyl-D-glucosamine 6-phosphate <=> N-Acetylmannosamine 6-phosphate  (cytosol_0)
   Genes: kb|g.24952.CDS.4997

6. UDP-N-acetylmuramate:NADP+ oxidoreductase, EC 1.1.1.158, 1.3.1.98
   NADP + UDP-MurNAc <=> NADPH + H+ + UDP-N-acetylglucosamine enolpyruvate  (cytosol_0)
   Genes: kb|g.24952.CDS.1494

7. Phosphoenolpyruvate UDP N acetyl D glucosamine 1 carboxyvinyl transferase, EC 2.5.1.7
   UDP-N-acetylglucosamine + Phosphoenolpyruvate <=> Phosphate + UDP-N-acetylglucosamine enolpyruvate  (cytosol_0)
   Genes: kb|g.24952.CDS.3499

8. chitobiose N acetylglucosaminohydrolase, EC 3.2.1.52
   H2O + Chitobiose => 2 N-Acetyl-D-glucosamine  (cytosol_0)
   Genes: kb|g.24952.CDS.3141

9. Acetyl-CoA:D-glucosamine-1-phosphate N-acetyltransferase, EC 2.3.1.157
   Acetyl-CoA + D-Glucosamine1-phosphate => CoA + H+ + N-Acetyl-D-glucosamine1-phosphate  (cytosol_0)
   Genes: (kb|g.24952.CDS.3414) and (kb|g.24952.CDS.3414)

10. UTP:N-acetyl-alpha-D-glucosamine-1-phosphate uridylyltransferase, EC 2.7.7.23
   UTP + N-Acetyl-D-glucosamine1-phosphate <=> PPi + UDP-N-acetylglucosamine  (cytosol_0)
   Genes: ((kb|g.24952.CDS.3414) and (kb|g.24952.CDS.3414)) or ((kb|g.24952.CDS.2089))

11. UDP-N-acetyl-D-glucosamine 2-epimerase, EC 3.2.1.183, 5.1.3.14
   H2O + UDP-N-acetylglucosamine => UDP + N-Acetyl-D-mannosamine  (cytosol_0)
   Genes: kb|g.24952.CDS.4127

12. UDP-N-acetyl-D-glucosamine 4-epimerase, EC 5.1.3.2, 5.1.3.7
   UDP-N-acetylglucosamine <=> UDP-N-acetyl-D-galactosamine  (cytosol_0)
   Genes: kb|g.24952.CDS.4103 or kb|g.24952.CDS.1302 or kb|g.24952.CDS.3658

13. UDP-N-acetyl-D-glucosamine 2-epimerase, EC 5.1.3.14
   UDP-N-acetylglucosamine <=> UDP-N-acetyl-D-mannosamine  (cytosol_0)
   Genes: kb|g.24952.CDS.4127

Genes: kb|g.24952.CDS.4419, kb|g.24952.CDS.4864, kb|g.24952.CDS.4127, kb|g.24952.CDS.4103, kb|g.24952.CDS.1302, kb|g.24952.CDS.3658, kb|g.24952.CDS.254, kb|g.24952.CDS.4997, kb|g.24952.CDS.1494, kb|g.24952.CDS.3499, kb|g.24952.CDS.3141, kb|g.24952.CDS.3414, kb|g.24952.CDS.5221, kb|g.24952.CDS.1711, kb|g.24952.CDS.790, kb|g.24952.CDS.3864, kb|g.24952.CDS.3781, kb|g.24952.CDS.3754, kb|g.24952.CDS.1105, kb|g.24952.CDS.2089